One subsystem of Path2Models BMID000000141752, a genome-scale metabolic model of Propionibacterium acnes TypeIA2 P.acn17: 4 reactions and 10 genes.
The model assigns no subsystems; reactions are grouped by the KEGG pathway of their KEGG reaction, so a group may be only a fragment of its pathway. Arrows are two-way because the pipeline did not curate directions.

- H2O + L-alanine zwitterion + NAD(+) <=> H(+) + NADH(2-) + NH4(+) + pyruvate in the intracellular. L-Alanine:NAD+ oxidoreductase (deaminating) (EC 1.4.1.1), encoded by TIA2EST22_11110 or TIA2EST22_11145 or MetaCyc_GJTL_2210_MONOMER or MetaCyc_GJTL_2217_MONOMER.
- H2O + NAD(+) + L-glutamate <=> H(+) + NADH(2-) + NH4(+) + 2-oxoglutarate in the intracellular. L-glutamate:NAD+ oxidoreductase (deaminating) (EC 1.4.1.2, 1.4.1.3, 1.4.1.4), encoded by TIA2EST22_06620 or TIA2EST22_07590 or TIA2EST22_05635 or TIA2EST22_05640 or MetaCyc_GJTL_1508_MONOMER.
- acetyl phosphate(2-) + ADP <=> acetate + ATP in the intracellular. ATP:acetate phosphotransferase (EC 2.7.2.1, 2.7.2.15), encoded by MetaCyc_GJTL_1663_MONOMER.
- CoA + acetyl phosphate(2-) <=> acetyl-CoA(4-) + phosphate in the intracellular. acetyl-CoA:phosphate acetyltransferase (EC 2.3.1.8), no gene assigned.

Subsystem: Taurine and hypotaurine metabolism